O-glycan degradation in Escherichia coli 09BKT078844
Subsystem of AGORA2 Escherichia coli 09BKT078844, a genome-scale metabolic model of Escherichia coli 09BKT078844, version 2.01. It holds 5 reactions and 3 genes.

- CMP-N-acetyl-beta-neuraminate(2-) + ganglioside GM1 <=> CMP + GD1b + proton in the cytosol. GD1b synthase, encoded by BC27_RS21910 or WP_000347215.1.
- N-Acetyl-D-galactosaminyl-1,4-beta-N-acetylneuraminyl-2,3-alpha-D- galactosyl-1,4-beta-D-glucosylceramide + CMP-N-acetyl-beta-neuraminate(2-) <=> CMP + GD2 + proton in the cytosol. GD2 synthase, encoded by BC27_RS21910 or WP_000347215.1.
- CMP-N-acetyl-beta-neuraminate(2-) + GT1a <=> CMP + GQ1 + proton in the cytosol. GQ1 synthase, encoded by WP_000347215.1 or BC27_RS21910.
- CMP-N-acetyl-beta-neuraminate(2-) + N-acetylneuraminosyl-D-galactosyl-N-acetyl-D-galactosaminyl-(N-acetylneuraminosyl)-D-galactosyl-D-glucosylceramide dianion <=> CMP + GT1b + proton in the cytosol. GT1b synthase, encoded by WP_000347215.1 or BC27_RS21910.
- GT1b + Water => N-acetylneuraminate + GD1b in the cytosol. Sialidase, Cytosol (Neu2), encoded by WP_000871478.1.